Pathway: Biosynthesis of nucleotide sugars - Methanococcoides methylutens
KEGG pathway mmet01250
Organism: Methanococcoides methylutens (Prokaryotes > Archaea > Methanobacteriota > Methanococcoides)
Projected from a reference pathway through KEGG orthologs, so not all of it need apply to this organism.
Class: Pathway map

[dTDP-L-Rha biosynthesis, Glc-1P => dTDP-L-Rha (module M00793, complete in this genome)]
Step 1: D-Glucose 1-phosphate => dTDP-glucose. dTTP + D-Glucose 1-phosphate <=> Diphosphate + dTDP-glucose (R02328, EC 2.7.7.24). Catalysed by glucose-1-phosphate thymidylyltransferase: MCMEM_0487, MCMEM_2100; UDP-N-acetylglucosamine diphosphorylase / glucose-1-phosphate thymidylyltransferase / UDP-N-acetylgalactosamine diphosphorylase / glucosamine-1-phosphate N-acetyltransferase / galactosamine-1-phosphate N-acetyltransferase: MCMEM_0484.
Step 2: dTDP-glucose => dTDP-4-oxo-6-deoxy-D-glucose. dTDP-glucose <=> dTDP-4-oxo-6-deoxy-D-glucose + H2O (R06513, EC 4.2.1.46). Catalysed by dTDP-glucose 4,6-dehydratase: MCMEM_2102.
Step 3: dTDP-4-oxo-6-deoxy-D-glucose <=> dTDP-4-dehydro-beta-L-rhamnose (R06514, EC 5.1.3.13). Catalysed by dTDP-4-dehydrorhamnose 3,5-epimerase: MCMEM_2103.
Step 4: dTDP-4-dehydro-beta-L-rhamnose => dTDP-L-rhamnose. dTDP-L-rhamnose + NADP+ <=> dTDP-4-dehydro-beta-L-rhamnose + NADPH + H+ (R02777, EC 1.1.1.133). Catalysed by dTDP-4-dehydrorhamnose reductase: MCMEM_2101.

[UDP-GlcNAc biosynthesis, prokaryotes, Fru-6P => UDP-GlcNAc (module M00909, complete in this genome)]
Step 1: D-Fructose 6-phosphate => D-Glucosamine 6-phosphate. L-Glutamine + D-Fructose 6-phosphate <=> L-Glutamate + D-Glucosamine 6-phosphate (R00768, EC 2.6.1.16). Catalysed by glutamine---fructose-6-phosphate transaminase (isomerizing): MCMEM_0486.
Step 2: D-Glucosamine 6-phosphate => alpha-D-Glucosamine 1-phosphate. alpha-D-Glucosamine 1-phosphate <=> D-Glucosamine 6-phosphate (R02060, EC 5.4.2.10). Catalysed by phosphoglucosamine mutase: MCMEM_0485.
Step 3: alpha-D-Glucosamine 1-phosphate => N-Acetyl-alpha-D-glucosamine 1-phosphate. Acetyl-CoA + alpha-D-Glucosamine 1-phosphate <=> CoA + N-Acetyl-alpha-D-glucosamine 1-phosphate (R05332, EC 2.3.1.157). Catalysed by UDP-N-acetylglucosamine diphosphorylase / glucose-1-phosphate thymidylyltransferase / UDP-N-acetylgalactosamine diphosphorylase / glucosamine-1-phosphate N-acetyltransferase / galactosamine-1-phosphate N-acetyltransferase: MCMEM_0484.
Step 4: N-Acetyl-alpha-D-glucosamine 1-phosphate => UDP-N-acetyl-alpha-D-glucosamine. UTP + N-Acetyl-alpha-D-glucosamine 1-phosphate <=> Diphosphate + UDP-N-acetyl-alpha-D-glucosamine (R00416, EC 2.7.7.23). Catalysed by UDP-N-acetylglucosamine diphosphorylase / glucose-1-phosphate thymidylyltransferase / UDP-N-acetylgalactosamine diphosphorylase / glucosamine-1-phosphate N-acetyltransferase / galactosamine-1-phosphate N-acetyltransferase: MCMEM_0484.

[GDP-Man biosynthesis, Fru-6P => GDP-Man (module M01000, complete in this genome)]
Step 1: D-Fructose 6-phosphate <=> D-Mannose 6-phosphate. D-Mannose 6-phosphate <=> D-Fructose 6-phosphate (R00772, EC 5.3.1.8). Catalysed by mannose-1-phosphate guanylyltransferase / mannose-6-phosphate isomerase: MCMEM_2114.
Step 2: D-Mannose 6-phosphate <=> D-Mannose 1-phosphate (R01818, EC 5.4.2.8). Catalysed by phosphomannomutase / phosphoglucomutase: MCMEM_0312.
Step 3: D-Mannose 1-phosphate => GDP-mannose. GTP + D-Mannose 1-phosphate <=> Diphosphate + GDP-mannose (R00885, EC 2.7.7.13). Catalysed by mannose-1-phosphate guanylyltransferase: MCMEM_0402; mannose-1-phosphate guanylyltransferase / mannose-6-phosphate isomerase: MCMEM_2114.

[UDP-GalNAc biosynthesis, Fru-6P => UDP-GalNAc (module M01002, partly present)]
Step 1: D-Fructose 6-phosphate => D-Glucosamine 6-phosphate. Reaction R00768 (MCMEM_0486), as in step 1 of module M00909.
Step 2: D-Glucosamine 6-phosphate <=> D-Galactosamine 6-phosphate. Reaction R12220. No gene is listed for this step.
Step 3: D-Galactosamine 6-phosphate => alpha-D-Galactosamine 1-phosphate. Reaction R12221. No gene is listed for this step.
Step 4: alpha-D-Galactosamine 1-phosphate => N-Acetyl-alpha-D-galactosamine 1-phosphate. Acetyl-CoA + alpha-D-Galactosamine 1-phosphate <=> CoA + N-Acetyl-alpha-D-galactosamine 1-phosphate (R12242, EC 2.3.1.276). Catalysed by UDP-N-acetylglucosamine diphosphorylase / glucose-1-phosphate thymidylyltransferase / UDP-N-acetylgalactosamine diphosphorylase / glucosamine-1-phosphate N-acetyltransferase / galactosamine-1-phosphate N-acetyltransferase: MCMEM_0484.
Step 5: N-Acetyl-alpha-D-galactosamine 1-phosphate => UDP-N-acetyl-D-galactosamine. UTP + N-Acetyl-alpha-D-galactosamine 1-phosphate <=> Diphosphate + UDP-N-acetyl-D-galactosamine (R10183, EC 2.7.7.83). Catalysed by UDP-N-acetylglucosamine diphosphorylase / glucose-1-phosphate thymidylyltransferase / UDP-N-acetylgalactosamine diphosphorylase / glucosamine-1-phosphate N-acetyltransferase / galactosamine-1-phosphate N-acetyltransferase: MCMEM_0484.

[UDP-Glc biosynthesis, Glc => UDP-Glc (module M00549, partly present)]
Step 1: alpha-D-Glucose => alpha-D-Glucose 6-phosphate. Reaction R01786 or R02189. No gene is listed for this step.
Step 2: alpha-D-Glucose 6-phosphate => D-Glucose 1-phosphate. D-Glucose 1-phosphate <=> alpha-D-Glucose 6-phosphate (R00959, EC 5.4.2.2). Catalysed by phosphomannomutase / phosphoglucomutase: MCMEM_0312.
Step 3: D-Glucose 1-phosphate => UDP-glucose. UTP + D-Glucose 1-phosphate <=> Diphosphate + UDP-glucose (R00289, EC 2.7.7.9). Catalysed by UTP--glucose-1-phosphate uridylyltransferase: MCMEM_2090.

[Further reactions]
  UDP-glucose => UDP-glucuronate. UDP-glucose + H2O + 2 NAD+ <=> UDP-glucuronate + 2 NADH + 2 H+ (R00286, EC 1.1.1.22). Catalysed by UDPglucose 6-dehydrogenase: MCMEM_0046.
  alpha-D-Galactose 1-phosphate => UDP-alpha-D-galactose. UDP-glucose + alpha-D-Galactose 1-phosphate <=> D-Glucose 1-phosphate + UDP-alpha-D-galactose (R00955, EC 2.7.7.12). Catalysed by UDPglucose--hexose-1-phosphate uridylyltransferase: MCMEM_0913.
  UDP-N-acetyl-D-mannosamine => UDP-N-acetyl-D-mannosaminouronate. UDP-N-acetyl-D-mannosamine + 2 NAD+ + H2O <=> UDP-N-acetyl-D-mannosaminouronate + 2 NADH + 2 H+ (R03317, EC 1.1.1.336). Catalysed by UDP-N-acetyl-D-mannosaminuronic acid dehydrogenase: MCMEM_0631.
  UDP-glucose <=> UDP-alpha-D-galactose (R00291, EC 5.1.3.2). Catalysed by UDP-glucose 4-epimerase: MCMEM_0256, MCMEM_2113.

[Modules complete in this genome]
  dTDP-L-Rha biosynthesis, Glc-1P => dTDP-L-Rha (M00793)
  UDP-GlcNAc biosynthesis, prokaryotes, Fru-6P => UDP-GlcNAc (M00909)
  GDP-Man biosynthesis, Fru-6P => GDP-Man (M01000)
